AGORA2 Christensenellaceae nov ERR1022455: Vitamin B6 metabolism
Organism: Christensenellaceae nov ERR1022455
8 reactions and 7 genes.

reaction | equation | compartment | EC | gene rule | PMID
Erythrose 4-phosphate dehydrogenase | D-Erythrose 4-phosphate + H2O + NAD+ <=> 4-Phospho-D-erythronate + 2 H+ + NADH | cytosol | 1.2.1.72 | ERR1022455.contigs.RAST.CDS.285 | -
Pyridoxine biosynthesis glutamine amidotransferase | Glyceraldehyde 3-phosphate + L-glutamine + D-ribulose 5-phosphate(2-) => L-glutamate + 3 H2O + H+ + phosphate + Pyridoxal 5-phosphate | cytosol | 2.4.2.- | ERR1022455.contigs.RAST.CDS.1096 or ERR1022455.contigs.RAST.CDS.1097 | -
O-Phospho-4-hydroxy-L-threonine:2-oxoglutarate aminotransferase | L-glutamate + 2-Oxo-3-hydroxy-4-phosphobutanoate <=> 2-Oxoglutarate + O-Phospho-4-hydroxy-L-threonine | cytosol | 2.6.1.52 | ERR1022455.contigs.RAST.CDS.2341 | -
4-Hydroxy-L-threonine synthase | H2O + O-Phospho-4-hydroxy-L-threonine => 4-Hydroxy-L-threonine + phosphate | cytosol | 4.2.3.1 | ERR1022455.contigs.RAST.CDS.255 | -
NAD-dependent threonine 4-phosphate dehydrogenase | NAD+ + O-Phospho-4-hydroxy-L-threonine <=> 2-Amino-3-oxo-4-phosphonooxybutyrate + H+ + NADH | cytosol | 1.1.1.262 | ERR1022455.contigs.RAST.CDS.1265 | -
Pyridoxamine Kinase | ATP + Pyridoxamine => ADP + H+ + Pyridoxamine 5-phosphate | cytosol | 2.7.1.35 | ERR1022455.contigs.RAST.CDS.2192 | -
Pyridoxal Kinase | ATP + Pyridoxal => ADP + H+ + Pyridoxal 5-phosphate | cytosol | 2.7.1.35 | ERR1022455.contigs.RAST.CDS.2192 | -
Pyridoxine Kinase | ATP + Pyridoxine => ADP + H+ + Pyridoxine 5-phosphate | cytosol | 2.7.1.35 | ERR1022455.contigs.RAST.CDS.2192 | -